# Cardiolipin Biosynthesis CL(18:2(9Z,11Z)/20:4(5Z,8Z,11Z,14Z)/18:2(9Z,12Z)/16:1(9Z)) (SMP0216615)

Organism: Homo sapiens
Category: Metabolic

## Description
Cardiolipin (CL) is an important component of the inner mitochondrial membrane where it constitutes about 20% of the total lipid composition. It is essential for the optimal function of numerous enzymes that are involved in mitochondrial energy metabolism (Wikipedia). Cardiolipin biosynthesis occurs mainly in the mitochondria, but there also exists an alternative synthesis route for CDP-diacylglycerol that takes place in the endoplasmic reticulum. This second route may supplement this pathway. All membrane-localized enzymes are coloured dark green in the image. First, dihydroxyacetone phosphate (or glycerone phosphate) from glycolysis is used by the cytosolic enzyme glycerol-3-phosphate dehydrogenase [NAD(+)] to synthesize sn-glycerol 3-phosphate. Second, the mitochondrial outer membrane enzyme glycerol-3-phosphate acyltransferase esterifies an acyl-group to the sn-1 position of sn-glycerol 3-phosphate to form 1-acyl-sn-glycerol 3-phosphate (lysophosphatidic acid or LPA). Third, the enzyme 1-acyl-sn-glycerol-3-phosphate acyltransferase converts LPA into phosphatidic acid (PA or 1,2-diacyl-sn-glycerol 3-phosphate) by esterifying an acyl-group to the sn-2 position of the glycerol backbone. PA is then transferred to the inner mitochondrial membrane to continue cardiolipin synthesis. Fourth, magnesium-dependent phosphatidate cytidylyltransferase catalyzes the conversion of PA into CDP-diacylglycerol. Fifth, CDP-diacylglycerol--glycerol-3-phosphate 3-phosphatidyltransferase synthesizes phosphatidylglycerophosphate (PGP). Sixth, phosphatidylglycerophosphatase and protein-tyrosine phosphatase dephosphorylates PGP to form phosphatidylglycerol (PG). Last, cardiolipin synthase catalyzes the synthesis of cardiolipin by transferring a phosphatidyl group from a second CDP-diacylglycerol to PG. It requires a divalent metal cation cofactor.

## References
PMID 16678169, PMID 21173190, PMID 22409430, PMID 18238778, PMID 16460752, PMID 24549054, PMID 7772607, PMID 14702039, PMID 17974005